Nostoc_sp__PCC_7120_net_KBase_model (jackmeersman/ComputationalBiologyResearch): Pantothenate and CoA biosynthesis
Organism: Nostoc sp. PCC 7120 = FACHB-418
11 reactions and 11 genes.
The model file names no subsystems; reactions are grouped by the subsystem or pathway that their identifiers have in BiGG, VMH, KEGG or MetaCyc, so a group may be only a fragment of its pathway.

reaction | equation | compartment | EC | gene rule | PMID
rxn12510_c0: ATP:pantothenate 4'-phosphotransferase | ATP + PAN ⇌ ADP + H+ + 4-phosphopantothenate | cytosol_0 | 2.7.1.33 | kb|g.74.peg.3322 | -
rxn09177_c0: 4 Phosphopantothenate L cysteine ligase | CTP + L-Cysteine + 4-phosphopantothenate → PPi + CMP + 2 H+ + (R)-4'-Phosphopantothenoyl-L-cysteine | cytosol_0 | 6.3.2.5 | kb|g.74.peg.3952 | -
rxn02341_c0: N-[(R)-4'-Phosphopantothenoyl]-L-cysteine carboxy-lyase | H+ + (R)-4'-Phosphopantothenoyl-L-cysteine → CO2 + Phosphopantetheine | cytosol_0 | 4.1.1.36 | (kb|g.74.peg.3952) and (kb|g.74.peg.3952) | -
rxn02175_c0: ATP:pantetheine-4'-phosphate adenylyltransferase | ATP + Phosphopantetheine ⇌ PPi + Dephospho-CoA | cytosol_0 | 2.7.7.3 | ((kb|g.74.peg.4982)) or ((kb|g.74.peg.2318)) | -
rxn00100_c0: ATP:dephospho-CoA 3'-phosphotransferase | ATP + Dephospho-CoA → ADP + CoA + H+ | cytosol_0 | 2.7.1.24 | kb|g.74.peg.1520 | -
rxn12512_c0: 4 Phosphopantothenate L cysteine ligase | ATP + L-Cysteine + 4-phosphopantothenate → PPi + AMP + 2 H+ + (R)-4'-Phosphopantothenoyl-L-cysteine | cytosol_0 | 6.3.2.5, 6.3.2.51 | kb|g.74.peg.3952 | -
rxn01790_c0: Pantoate NADP 2 oxidoreductase | NADP + Pantoate ⇌ NADPH + H+ + 2-Dehydropantoate | cytosol_0 | 1.1.1.169 | ((kb|g.74.peg.2823)) or ((kb|g.74.peg.387)) or ((kb|g.74.peg.387)) | -
rxn00912_c0: 5 10 Methylenetetrahydrofolate 3 methyl 2 oxobutanoate hydroxymethyltransferase | H2O + 3-Methyl-2-oxobutanoate + 5-10-Methylenetetrahydrofolate ⇌ Tetrahydrofolate + 2-Dehydropantoate | cytosol_0 | 2.1.2.11 | ((kb|g.74.peg.1641)) or ((kb|g.74.peg.3512)) | -
rxn02186_c0: 2,3-Dihydroxy-3-methylbutanoate:NADP+ oxidoreductase (isomerizing) | NADPH + H+ + ALCTT ⇌ NADP + 2,3-Dihydroxy-isovalerate | cytosol_0 | 1.1.1.86 | ((kb|g.74.peg.2823)) or ((kb|g.74.peg.2823)) | -
rxn00898_c0: 2,3-Dihydroxy-3-methylbutanoate hydro-lyase | 2,3-Dihydroxy-isovalerate → H2O + 3-Methyl-2-oxobutanoate | cytosol_0 | 4.2.1.9 | kb|g.74.peg.6284 or kb|g.74.peg.2183 | -
rxn06023_c0: CoA:apo-[acyl-carrier-protein] pantetheinephosphotransferase | apo-ACP + CoA → Adenosine 3-5-bisphosphate + ACP | cytosol_0 | 2.7.8.-, 2.7.8.7 | unknown gene | -

Genes: kb|g.74.peg.3952, kb|g.74.peg.6284, kb|g.74.peg.2183, kb|g.74.peg.1520, kb|g.74.peg.4982, kb|g.74.peg.2318, kb|g.74.peg.3322, kb|g.74.peg.2823, kb|g.74.peg.387, kb|g.74.peg.1641, kb|g.74.peg.3512